One subsystem of m9-EX_glc_e7.44-imipenem_60minContext_Model (extrevaro/e-merlin), a genome-scale metabolic model of Pseudomonas putida KT2440: 49 reactions and 15 genes.
The model file names no subsystems; reactions are grouped by the subsystem or pathway that their identifiers have in BiGG, VMH, KEGG or MetaCyc, so a group may be only a fragment of its pathway.

1. Cisaconitat transport via diffusion extracellular to periplasm
   Cis-Aconitate [extracellular space] ⇌ Cis-Aconitate [periplasm]
   Genes: PP_1419 or PP_2058

2. L-arginine transport via diffusion (extracellular to periplasm)
   L-Arginine [extracellular space] ⇌ L-Arginine [periplasm]
   Genes: PP_1206

3. Calcium (Ca+2) transport via diffusion (extracellular to periplasm), EC 3.6.3.8
   Calcium [extracellular space] ⇌ Calcium [periplasm]

4. L-Cysteinylglycine transport via diffusion (extracellular to periplasm)
   Cys Gly C5H10N2O3S [extracellular space] ⇌ Cys Gly C5H10N2O3S [periplasm]
   Genes: PP_0883

5. Copper (Cu+2) transport via diffusion (extracellular to periplasm)
   Copper [extracellular space] ⇌ Copper [periplasm]

6. Ethanesulfonate transport via diffusion (extracellular to periplasm)
   Ethanesulfonate [extracellular space] ⇌ Ethanesulfonate [periplasm]
   Genes: PP_0234

7. Iron (II) transport via diffusion (extracellular to periplasm)
   Fe2+ [extracellular space] ⇌ Fe2+ [periplasm]

8. D-fructose transport via diffusion (extracellular to periplasm)
   D-Fructose [extracellular space] ⇌ D-Fructose [periplasm]
   Genes: PP_1019 or PP_1445 or PP_3570

9. D-galacturonate transport via diffusion (extracellular to periplasm)
   D-Galacturonate [extracellular space] ⇌ D-Galacturonate [periplasm]
   Genes: PP_1173

10. D-gluconate transport via diffusion (extracellular to periplasm)
   D-Gluconate [extracellular space] ⇌ D-Gluconate [periplasm]
   Genes: PP_1173

11. D-glucuronat transport via diffusion (extracellular to periplasm)
   D-Glucuronate [extracellular space] ⇌ D-Glucuronate [periplasm]
   Genes: PP_1173

12. Glucose transport via diffusion (extracellular to periplasm)
   D-Glucose [extracellular space] ⇌ D-Glucose [periplasm]
   Genes: PP_1019 or PP_1445 or PP_3570

13. L-glutamine transport via diffusion (extracellular to periplasm)
   L-Glutamine [extracellular space] ⇌ L-Glutamine [periplasm]
   Genes: PP_0883

14. L-glutamate transport via diffusion (extracellular to periplasm)
   L-Glutamate [extracellular space] ⇌ L-Glutamate [periplasm]
   Genes: PP_0883

15. Glycerol transport via diffusion (extracellular to periplasm)
   Glycerol [extracellular space] ⇌ Glycerol [periplasm]
   Genes: PP_1019 or PP_1445

16. Glycine transport via diffusion (extracellular to periplasm)
   Glycine [extracellular space] ⇌ Glycine [periplasm]
   Genes: PP_0883

17. H2O transport via diffusion (extracellular to periplasm)
   H2O [extracellular space] ⇌ H2O [periplasm]
   Genes: PP_s0001

18. L-histidine transport via diffusion (extracellular to periplasm)
   L-Histidine [extracellular space] ⇌ L-Histidine [periplasm]
   Genes: PP_0799

19. Hexanoate transport via diffusion (extracellular to periplasm)
   Hexanoate (n-C6:0) [extracellular space] → Hexanoate (n-C6:0) [periplasm]
   Genes: PP_1689

20. Proton transport via diffusion (extracellular to periplasm)
   H+ [extracellular space] ⇌ H+ [periplasm]

21. Citrate transport via diffusion extracellular to periplasm
   Isocitrate [extracellular space] ⇌ Isocitrate [periplasm]
   Genes: PP_1419 or PP_2058

22. Isethionate transport via diffusion (extracellular to periplasm)
   Isethionic acid [extracellular space] ⇌ Isethionic acid [periplasm]
   Genes: PP_0234

23. Potassium transport via diffusion (extracellular to periplasm)
   Potassium [extracellular space] ⇌ Potassium [periplasm]

24. L-alanyl-L-glutamate transport via diffusion (extracellular to periplasm)
   L-alanine-L-glutamate [extracellular space] ⇌ L-alanine-L-glutamate [periplasm]
   Genes: PP_0883

25. L-lysine transport via diffusion (extracellular to periplasm)
   L-Lysine [extracellular space] ⇌ L-Lysine [periplasm]
   Genes: PP_1206

26. Magnesium (Mg+2) transport via diffusion (extracellular to periplasm)
   Magnesium [extracellular space] ⇌ Magnesium [periplasm]

27. Manganese (Mn+2) transport via diffusion (extracellular to periplasm)
   Manganese [extracellular space] ⇌ Manganese [periplasm]

28. Methanesulfonate transport via diffusion (extracellular to periplasm)
   Methanesulfonate [extracellular space] ⇌ Methanesulfonate [periplasm]
   Genes: PP_0234

29. Sodium transport via diffusion (extracellular to periplasm)
   Sodium [extracellular space] ⇌ Sodium [periplasm]

30. Ammonia transport via diffusion (extracellular to periplasm)
   Ammonium [extracellular space] ⇌ Ammonium [periplasm]

31. Nickel transport via diffusion (extracellular to periplasm)
   Nickel [extracellular space] ⇌ Nickel [periplasm]

32. Oxygen transport via diffusion (extracellular to periplasm)
   O2 [extracellular space] ⇌ O2 [periplasm]
   Genes: PP_s0001

33. Octanoate transport via diffusion (extracellular to periplasm)
   Octanoate (n-C8:0) [extracellular space] → Octanoate (n-C8:0) [periplasm]
   Genes: PP_1689

34. Phosphate transport via diffusion (extracellular to periplasm)
   Phosphate [extracellular space] ⇌ Phosphate [periplasm]
   Genes: PP_0037

35. L-Prolinylglycine transport via diffusion (extracellular to periplasm)
   L-Prolinylglycine [extracellular space] ⇌ L-Prolinylglycine [periplasm]
   Genes: PP_0883

36. L-proline transport via diffusion (extracellular to periplasm)
   L-Proline [extracellular space] ⇌ L-Proline [periplasm]
   Genes: PP_5250

37. Quinate transport via diffusion (extracellular to periplasm)
   Quinate [extracellular space] ⇌ Quinate [periplasm]
   Genes: PP_3570

38. Sulfate transport via diffusion (extracellular to periplasm)
   Sulfate [extracellular space] ⇌ Sulfate [periplasm]

39. Sulfoaceate transport via diffusion (extracellular to periplasm)
   Sulfoacetate [extracellular space] ⇌ Sulfoacetate [periplasm]
   Genes: PP_0234

40. Taurine transport via diffusion (extracellular to periplasm)
   Taurine C2H7NO3S [extracellular space] ⇌ Taurine C2H7NO3S [periplasm]
   Genes: PP_0234

41. L-tyrosine transport via diffusion (extracellular to periplasm)
   L-Tyrosine [extracellular space] ⇌ L-Tyrosine [periplasm]
   Genes: PP_3630

42. Zinc (Zn+2) transport via diffusion (extracellular to periplasm)
   Zinc [extracellular space] ⇌ Zinc [periplasm]

43. D-alanyl-D-alanine (DalaDala) transport via diffusion (extracellular to periplasm)
   D-Alanyl-D-alanine [extracellular space] ⇌ D-Alanyl-D-alanine [periplasm]
   Genes: PP_0883

44. Butanesulfonate transport via diffusion (extracellular to periplasm)
   Butanesulfonate [extracellular space] ⇌ Butanesulfonate [periplasm]
   Genes: PP_0234

45. Citrate transport via diffusion (extracellular to periplasm)
   Citrate [extracellular space] ⇌ Citrate [periplasm]
   Genes: PP_1419 or PP_2058

46. Chloride (Cl-1) transport via diffusion (extracellular to periplasm)
   Chloride [extracellular space] ⇌ Chloride [periplasm]

47. CO2 transport via diffusion (extracellular to periplasm)
   CO2 [extracellular space] ⇌ CO2 [periplasm]
   Genes: PP_s0001

48. Cobalt (Co+2) transport via diffusion (extracellular to periplasm)
   Co2+ [extracellular space] ⇌ Co2+ [periplasm]

49. Decanoate transport via diffusion (extracellular to periplasm)
   Decanoate (n-C10:0) [extracellular space] → Decanoate (n-C10:0) [periplasm]
   Genes: PP_1689

Subsystem: Transport, Outer Membrane Porin